SRR9222326.asm1 (Gibbons-Lab/2021_microbiome_course_data): Energy Metabolism
Organism: an organism or community that the file does not name
5 reactions and 8 genes.
The model file names no subsystems; reactions are grouped by the subsystem or pathway that their identifiers have in BiGG, VMH, KEGG or MetaCyc, so a group may be only a fragment of its pathway.

reaction | equation | compartment | EC | gene rule | PMID
CYOO2pp: Cytochrome-c oxidase (2 protons translocated) periplasm | 2 Ferrocytochrome C [cytosol] + 4 H+ [cytosol] + 0.5 O2 [cytosol] → 2 Ferricytochrome c [cytosol] + H2O [cytosol] + 2 H+ [periplasm] | several | 1.9.3.1 | - | -
CYTBCYTC: Cytochrome b Cytochrome c electron transfer | Ferricytochrome c + Ferrocytochrome c C42H53FeN8O6S2 ⇌ Ferricytochrome b + Ferrocytochrome C | cytosol | - | k141_161_70 | -
CYTBMQOR2pp: Cytochrome b Menaquinone oxidoreductase | 2 Ferricytochrome b [cytosol] + Menaquinol 8 [cytosol] → 2 Ferrocytochrome c C42H53FeN8O6S2 [cytosol] + 2 H+ [periplasm] + Menaquinone 8 [cytosol] | several | - | k141_11_96 | -
FADMQOR: Menaquinone:FAD oxidoreductase | FADH2 + Menaquinone 8 → FAD + Menaquinol 8 | cytosol | - | k141_172_32 or (k141_172_31 and k141_172_32) | -
HYD2: Hydrogenase (menaquinone8: 2 protons) | Hydrogen [cytosol] + 2 H+ [cytosol] + Menaquinone 8 [cytosol] → 2 H+ [extracellular space] + Menaquinol 8 [cytosol] | several | - | k141_11_100 and k141_11_101 and k141_11_102 and k141_11_99 | -